One subsystem of GCA_900200035.1 (dienerlab/2026_strain_course), a genome-scale metabolic model of an organism or community that the file does not name: 10 reactions and 15 genes.

1. murein D,D-carboxypeptidase (murein5p5p) (periplasm), EC 3.4.16.4
   H2O + two linked disacharide pentapeptide murein units (uncrosslinked, middle of chain) <=> D-Alanine + two linked disacharide pentapeptide and tetrapeptide murein units (uncrosslinked, middle of chain)  (cytosol)
   Genes: FZTC01000014_1_240 or FZTC01000014_1_317 or FZTC01000015_1_144 or FZTC01000015_1_593 or FZTC01000015_1_596 or FZTC01000015_1_807 or FZTC01000019_1_281 or FZTC01000020_1_123 or FZTC01000021_1_25 or FZTC01000045_1_67 or FZTC01000052_1_47

2. murein D,D-carboxypeptidase (murein5px4p) (periplasm), EC 3.4.16.4
   D-Alanine + two disacharide linked murein units, tetrapeptide corsslinked tetrapeptide (A2pm->D-ala) (middle of chain) => H2O + two disacharide linked murein units, pentapeptide crosslinked tetrapeptide (A2pm->D-ala) (middle of chain)  (cytosol)
   Genes: FZTC01000014_1_240 or FZTC01000014_1_317 or FZTC01000015_1_144 or FZTC01000015_1_593 or FZTC01000015_1_596 or FZTC01000015_1_807 or FZTC01000019_1_281 or FZTC01000020_1_123 or FZTC01000021_1_25 or FZTC01000045_1_67 or FZTC01000052_1_47

3. murein L,D-carboxypeptidase (murein5px4p) (periplasm), EC 3.4.17.13
   H2O + two disacharide linked murein units, pentapeptide crosslinked tetrapeptide (A2pm->D-ala) (middle of chain) <=> Ala-Ala + two disacharide linked murein units, tripeptide crosslinked tetrapeptide (A2pm->D-ala) (middle of chain)  (cytosol)
   Genes: FZTC01000015_1_895 or FZTC01000019_1_644 or FZTC01000020_1_83 or FZTC01000022_1_123

4. murein L,D-carboxypeptidase (murein5p5p) (periplasm), EC 3.4.17.13
   H2O + two linked disacharide pentapeptide murein units (uncrosslinked, middle of chain) <=> Ala-Ala + two linked disacharide pentapeptide and tripeptide murein units (uncrosslinked, middle of chain)  (cytosol)
   Genes: FZTC01000015_1_895 or FZTC01000019_1_644 or FZTC01000020_1_83 or FZTC01000022_1_123

5. murein D,D-carboxypeptidase (murein5p3p) (periplasm), EC 3.4.16.4
   H2O + two linked disacharide pentapeptide and tripeptide murein units (uncrosslinked, middle of chain) <=> D-Alanine + two linked disacharide tetrapeptide and tripeptide murein units (uncrosslinked, middle of chain)  (cytosol)
   Genes: FZTC01000014_1_240 or FZTC01000014_1_317 or FZTC01000015_1_144 or FZTC01000015_1_593 or FZTC01000015_1_596 or FZTC01000015_1_807 or FZTC01000019_1_281 or FZTC01000020_1_123 or FZTC01000021_1_25 or FZTC01000045_1_67 or FZTC01000052_1_47

6. murein D,D-carboxypeptidase (murein5px4px4p) (periplasm), EC 3.4.16.4
   D-Alanine + three disacharide linked murein units (tetrapeptide crosslinked tetrapeptide (A2pm->D-ala) & tetrapeptide corsslinked tetrapeptide (A2pm->D-ala)) (middle of chain) => H2O + three disacharide linked murein units (pentapeptide crosslinked tetrapeptide (A2pm->D-ala) tetrapeptide corsslinked tetrapeptide (A2pm->D-ala)) (middle of chain)  (cytosol)
   Genes: FZTC01000014_1_240 or FZTC01000014_1_317 or FZTC01000015_1_144 or FZTC01000015_1_593 or FZTC01000015_1_596 or FZTC01000015_1_807 or FZTC01000019_1_281 or FZTC01000020_1_123 or FZTC01000021_1_25 or FZTC01000045_1_67 or FZTC01000052_1_47

7. murein D,D-carboxypeptidase (murein5p4p) (periplasm), EC 3.4.16.4
   H2O + two linked disacharide pentapeptide and tetrapeptide murein units (uncrosslinked, middle of chain) <=> D-Alanine + two linked disacharide tetrapeptide murein units (uncrosslinked, middle of chain)  (cytosol)
   Genes: FZTC01000014_1_240 or FZTC01000014_1_317 or FZTC01000015_1_144 or FZTC01000015_1_593 or FZTC01000015_1_596 or FZTC01000015_1_807 or FZTC01000019_1_281 or FZTC01000020_1_123 or FZTC01000021_1_25 or FZTC01000045_1_67 or FZTC01000052_1_47

8. murein L,D-carboxypeptidase (murein4p4p) (periplasm), EC 3.4.17.13
   H2O + two linked disacharide tetrapeptide murein units (uncrosslinked, middle of chain) <=> D-Alanine + two linked disacharide tetrapeptide and tripeptide murein units (uncrosslinked, middle of chain)  (cytosol)
   Genes: FZTC01000015_1_895 or FZTC01000019_1_644 or FZTC01000020_1_83 or FZTC01000022_1_123

9. murein L,D-carboxypeptidase (murein4p3p) (periplasm), EC 3.4.17.13
   H2O + two linked disacharide tetrapeptide and tripeptide murein units (uncrosslinked, middle of chain) <=> D-Alanine + two linked disacharide tripeptide murein units (uncrosslinked, middle of chain)  (cytosol)
   Genes: FZTC01000015_1_895 or FZTC01000019_1_644 or FZTC01000020_1_83 or FZTC01000022_1_123

10. murein L,D-carboxypeptidase (murein5px3p) (periplasm), EC 3.4.17.13
   H2O + two disacharide linked murein units, pentapeptide corsslinked tripeptide (A2pm->A2pm) (middle of chain) => Ala-Ala + two disacharide linked murein units, tripeptide crosslinked tripeptide (A2pm->A2pm) (middle of chain)  (cytosol)
   Genes: FZTC01000015_1_895 or FZTC01000019_1_644 or FZTC01000020_1_83 or FZTC01000022_1_123

Genes: FZTC01000014_1_240, FZTC01000014_1_317, FZTC01000015_1_144, FZTC01000015_1_593, FZTC01000015_1_596, FZTC01000015_1_807, FZTC01000019_1_281, FZTC01000020_1_123, FZTC01000021_1_25, FZTC01000045_1_67, FZTC01000052_1_47, FZTC01000015_1_895, FZTC01000019_1_644, FZTC01000020_1_83, FZTC01000022_1_123

Subsystem: peptidoglycan maturation (meso-diaminopimelate containing)